Vitamin B6 metabolism in an organism or community that the file does not name
Subsystem of RECON4_modified (SysBioChalmers/EnzymeConstrained_humanModels), a genome-scale metabolic model of an organism or community that the file does not name. It holds 11 reactions and 8 genes.

reaction | equation | compartment | EC | gene rule | PMID
HMR_4064 | H2O + pyridoxal-phosphate → Pi + pyridoxal | cytosol | 3.1.3.74 | SH3BP1 or Z83844.1 or PHOSPHO2 or KLHL23 or PDXP | -
HMR_4065 | ATP + pyridoxal → ADP + pyridoxal-phosphate | cytosol | 2.7.1.35 | PDXK | -
HMR_4071 | H2O2 + pyridoxal ⇌ O2 + pyridoxine | cytosol | 1.1.3.12, 1.4.3.5 | PNPO | -
HMR_4066 | ATP + pyridoxine → ADP + pyridoxine-phosphate | cytosol | 2.7.1.35 | PDXK | -
HMR_4067 | O2 + pyridoxine-phosphate → H2O2 + pyridoxal-phosphate | cytosol | 1.4.3.5 | PNPO | -
HMR_8725 | H2O + pyridoxine-phosphate → Pi + pyridoxine | cytosol | 3.1.3.74 | PHOSPHO2 or PDXP | -
HMR_8102 | H2O + O2 + pyridoxal → 4-pyridoxate + H2O2 | cytosol | 1.2.3.1 | AOX1 | -
HMR_4068 | ATP + pyridoxamine → ADP + pyridoxamine-phosphate | cytosol | 2.7.1.35 | PDXK | -
HMR_4069 | H2O + O2 + pyridoxamine-phosphate → H2O2 + NH3 + pyridoxal-phosphate | cytosol | 1.4.3.5 | PNPO | -
HMR_8724 | H2O + pyridoxamine-phosphate → Pi + pyridoxamine | cytosol | 3.1.3.74 | PHOSPHO2 or PDXP | -
HMR_4070 | H2O + O2 + pyridoxamine → H2O2 + NH3 + pyridoxal | cytosol | 1.4.3.5 | PNPO | -

Genes: SH3BP1, Z83844.1, PHOSPHO2, KLHL23, PDXP, PDXK, PNPO, AOX1